Phenylalanine, tyrosine and tryptophan biosynthesis in Leptothrix cholodnii SP-6
Subsystem of KBase model GCF_000019785.1, a genome-scale metabolic model of Leptothrix cholodnii SP-6. It holds 19 reactions and 23 genes.
The model file names no subsystems; reactions are grouped by the subsystem or pathway that their identifiers have in BiGG, VMH, KEGG or MetaCyc, so a group may be only a fragment of its pathway.

reaction | equation | compartment | EC | gene rule | PMID
ATP:shikimate 3-phosphotransferase | ATP + Shikimate <-> ADP + H+ + 3-phosphoshikimate | cytosol | 2.7.1.71 | LCHO_RS16955 | -
Phosphoenolpyruvate:3-phosphoshikimate 5-O-(1-carboxyvinyl)-transferase | Phosphoenolpyruvate + 3-phosphoshikimate <-> Phosphate + 5-O--1-Carboxyvinyl-3-phosphoshikimate | cytosol | 2.5.1.19 | LCHO_RS04800 | -
5-O-(1-Carboxyvinyl)-3-phosphoshikimate phosphate-lyase (chorismate-forming) | 5-O--1-Carboxyvinyl-3-phosphoshikimate -> Phosphate + Chorismate | cytosol | 4.2.3.5 | LCHO_RS07610 | -
Chorismate pyruvate-lyase (amino-accepting) | L-Glutamine + Chorismate -> Pyruvate + L-Glutamate + H+ + Anthranilate | cytosol | 4.1.3.27 | LCHO_RS19415 and LCHO_RS19320 | -
N-(5-Phospho-D-ribosyl)anthranilate:pyrophosphate phosphoribosyl-transferase | Anthranilate + PRPP -> PPi + H+ + N-5-phosphoribosyl-anthranilate | cytosol | 2.4.2.18 | LCHO_RS19315 | -
N-(5-Phospho-beta-D-ribosyl)anthranilate ketol-isomerase | N-5-phosphoribosyl-anthranilate <-> 1-(2-carboxyphenylamino)-1-deoxyribulose 5-phosphate | cytosol | 5.3.1.24 | LCHO_RS15945 and LCHO_RS08385 | -
1-(2-Carboxyphenylamino)-1-deoxy-D-ribulose-5-phosphate carboxy-lyase(cyclizing) | H+ + 1-(2-carboxyphenylamino)-1-deoxyribulose 5-phosphate -> H2O + CO2 + Indoleglycerol phosphate | cytosol | 4.1.1.48 | LCHO_RS19310 | -
(1S,2R)-1-C-(indol-3-yl)glycerol 3-phosphate D-glyceraldehyde-3-phosphate-lyase | Indoleglycerol phosphate <-> Glyceraldehyde3-phosphate + indol | cytosol | 4.1.2.8, 4.2.1.20 | LCHO_RS08390 and LCHO_RS08395 | -
L-serine hydro-lyase (adding indole; L-tryptophan-forming) | L-Serine + indol -> H2O + L-Tryptophan | cytosol | 4.2.1.122, 4.2.1.20 | LCHO_RS08390 and LCHO_RS08395 | -
chorismate pyruvate-lyase (amino-accepting; anthranilate-forming) | NH3 + Chorismate -> H2O + Pyruvate + H+ + Anthranilate | cytosol | 4.1.3.27 | LCHO_RS19415 and LCHO_RS19320 | -
Chorismate pyruvatemutase | Chorismate -> Prephenate | cytosol | 5.4.99.5 | - | -
Prephenate:NAD+ oxidoreductase(decarboxylating) | NAD + Prephenate -> NADH + CO2 + p-hydroxyphenylpyruvate | cytosol | 1.3.1.12 | LCHO_RS04795 | -
Prephenate:NADP+ oxidoreductase(decarboxylating) | NADP + Prephenate -> NADPH + CO2 + p-hydroxyphenylpyruvate | cytosol | 1.3.1.13 | LCHO_RS04795 | -
prephenate hydro-lyase (decarboxylating; phenylpyruvate-forming) | H+ + Prephenate -> H2O + CO2 + Phenylpyruvate | cytosol | 4.2.1.51, 4.2.1.91 | LCHO_RS04790 | -
L-arogenate:2-oxoglutarate aminotransferase | Oxaloacetate + Pretyrosine <-> L-Aspartate + Prephenate | cytosol | 2.6.1.57, 2.6.1.78 | LCHO_RS05260 | -
Shikimate:NADP+ 3-oxidoreductase | NADP + Shikimate <-> NADPH + H+ + 3-Dehydroshikimate | cytosol | 1.1.1.25, 1.1.1.282 | LCHO_RS12110 and LCHO_RS12055 and LCHO_RS02110 and LCHO_RS18340 and LCHO_RS07170 | -
Phosphoenolpyruvate:D-erythrose-4-phosphate C-(1-carboxyvinyl)transferase (phosphate hydrolysing, 2-carboxy-2-oxoethyl-forming) | H2O + Phosphoenolpyruvate + D-Erythrose4-phosphate -> Phosphate + DAHP | cytosol | 2.5.1.54, 4.1.2.15 | LCHO_RS12590 and LCHO_RS04700 | -
2-Dehydro-3-deoxy-D-arabino-heptonate 7-phosphate phosphate-lyase (cyclyzing) | DAHP -> Phosphate + 5-Dehydroquinate | cytosol | 4.2.3.4 | LCHO_RS16950 | -
3-Dehydroquinate hydro-lyase | 5-Dehydroquinate -> H2O + 3-Dehydroshikimate | cytosol | 4.2.1.10 | LCHO_RS02100 | -

Genes: LCHO_RS08390, LCHO_RS08395, LCHO_RS16955, LCHO_RS04795, LCHO_RS16950, LCHO_RS19415, LCHO_RS19320, LCHO_RS12110, LCHO_RS12055, LCHO_RS02110, LCHO_RS18340, LCHO_RS07170, LCHO_RS04790, LCHO_RS07610, LCHO_RS05260, LCHO_RS15945, LCHO_RS08385, LCHO_RS19315, LCHO_RS04800, LCHO_RS02100, LCHO_RS12590, LCHO_RS04700, LCHO_RS19310